One subsystem of AGORA2 Klebsiella pneumoniae subsp rhinoscleris ATCC 13884, a genome-scale metabolic model of Klebsiella pneumoniae subsp rhinoscleris ATCC 13884, version 2.01: 3 reactions and 7 genes.
Reactions are grouped by the subsystem they have in other AGORA2 strains.

- 2 proton + 2 superoxide => Hydrogen peroxide + O2 in the cytoplasm. Superoxide Dismutase (EC 1.15.1.1), encoded by BN1223_RS25085 or WP_004143845.1 or BN1223_RS17615 or BN1223_RS17565 or WP_002882894.1.
- Hydrogen peroxide + Reduced thioredoxin => 2 Water + Oxidized thioredoxin in the cytoplasm. hydrogen peroxide reductase (thioredoxin) (EC 1.11.1.7), encoded by BN1223_RS25675.
- 2 Hydrogen peroxide => 2 Water + O2 in the cytoplasm. Hydrogen-Peroxide:Hydrogen-Peroxide Oxidoreductase Ec:1.11.1.6, encoded by BN1223_RS16885 or BN1223_RS16885.

Genes: BN1223_RS25085, WP_004143845.1, BN1223_RS17615, BN1223_RS17565, WP_002882894.1, BN1223_RS25675, BN1223_RS16885

Subsystem: ROS detoxification